Pathway: Biosynthesis of cofactors - Cutibacterium acnes subsp. defendens ATCC 11828 (part 1 of 2)
KEGG pathway pad01240
Organism: Cutibacterium acnes subsp. defendens ATCC 11828 (Prokaryotes > Bacteria > Actinomycetota > Cutibacterium)
The steps and any description are KEGG's general ones. This genome's genes are matched to them by orthology.
Only part of this genome's gene assignments is listed here.
Class: Pathway map

## Pyrimidine ribonucleotide biosynthesis, UMP => UDP/UTP,CDP/CTP (module M00052, complete in this genome)
Step 1: UMP <=> UDP. ATP + UMP <=> ADP + UDP (R00158, EC 2.7.4.22). Catalysed by uridylate kinase: TIIST44_00600.
Step 2: UDP <=> UTP. ATP + UDP <=> ADP + UTP (R00156, EC 2.7.4.6). Catalysed by nucleoside-diphosphate kinase: TIIST44_10360.
Step 3: UTP => CTP. ATP + UTP + Ammonia <=> ADP + Orthophosphate + CTP (R00571, EC 6.3.4.2). Catalysed by CTP synthase: pyrG (TIIST44_07585). Alternatively: ATP + UTP + L-Glutamine + H2O <=> ADP + Orthophosphate + CTP + L-Glutamate (R00573, EC 6.3.4.2). Catalysed by CTP synthase: pyrG.
Step 4: CTP <=> CDP. ATP + CDP <=> ADP + CTP (R00570, EC 2.7.4.6). Catalysed by nucleoside-diphosphate kinase: TIIST44_10360.

## Coenzyme A biosynthesis, pantothenate => CoA (module M00120, complete in this genome)
Step 1: Pantothenate => D-4'-Phosphopantothenate. ATP + Pantothenate <=> ADP + D-4'-Phosphopantothenate (R03018, EC 2.7.1.33). Catalysed by type I pantothenate kinase: TIIST44_01810.
Step 2: D-4'-Phosphopantothenate => (R)-4'-Phosphopantothenoyl-L-cysteine. CTP + D-4'-Phosphopantothenate + L-Cysteine <=> CMP + Diphosphate + (R)-4'-Phosphopantothenoyl-L-cysteine (R04231, EC 6.3.2.5). Catalysed by phosphopantothenoylcysteine decarboxylase / phosphopantothenate---cysteine ligase: TIIST44_08670.
Step 3: (R)-4'-Phosphopantothenoyl-L-cysteine => Pantetheine 4'-phosphate. (R)-4'-Phosphopantothenoyl-L-cysteine <=> Pantetheine 4'-phosphate + CO2 (R03269, EC 4.1.1.36). Catalysed by phosphopantothenoylcysteine decarboxylase / phosphopantothenate---cysteine ligase: TIIST44_08670.
Step 4: Pantetheine 4'-phosphate => Dephospho-CoA. ATP + Pantetheine 4'-phosphate <=> Diphosphate + Dephospho-CoA (R03035, EC 2.7.7.3). Catalysed by pantetheine-phosphate adenylyltransferase: TIIST44_00295.
Step 5: Dephospho-CoA => CoA. ATP + Dephospho-CoA <=> ADP + CoA (R00130, EC 2.7.1.24). Catalysed by dephospho-CoA kinase: TIIST44_10515.

## Biotin biosynthesis, pimeloyl-ACP/CoA => biotin (module M00123, complete in this genome)
Step 1: Pimeloyl-[acyl-carrier protein] => 8-Amino-7-oxononanoate. Pimeloyl-[acyl-carrier protein] + L-Alanine <=> 8-Amino-7-oxononanoate + Acyl-carrier protein + CO2 (R10124, EC 2.3.1.47). Catalysed by 8-amino-7-oxononanoate synthase: TIIST44_02135.
Step 2: New starting compound: Pimeloyl-CoA => 8-Amino-7-oxononanoate. Pimeloyl-CoA + L-Alanine <=> 8-Amino-7-oxononanoate + CoA + CO2 (R03210, EC 2.3.1.47). Catalysed by 8-amino-7-oxononanoate synthase: TIIST44_02135.
Step 3: 8-Amino-7-oxononanoate => 7,8-Diaminononanoate. S-Adenosyl-L-methionine + 8-Amino-7-oxononanoate <=> S-Adenosyl-4-methylthio-2-oxobutanoate + 7,8-Diaminononanoate (R03231, EC 2.6.1.62). Catalysed by adenosylmethionine---8-amino-7-oxononanoate aminotransferase: TIIST44_09805.
Step 4: 7,8-Diaminononanoate => Dethiobiotin. ATP + 7,8-Diaminononanoate + CO2 <=> ADP + Orthophosphate + Dethiobiotin (R03182, EC 6.3.3.3). Catalysed by dethiobiotin synthetase: TIIST44_09800.
Step 5: Dethiobiotin => Biotin. Dethiobiotin + Sulfur donor + 2 S-Adenosyl-L-methionine + 2 e- + 2 H+ <=> Biotin + 2 L-Methionine + 2 5'-Deoxyadenosine (R01078, EC 2.8.1.6). Catalysed by biotin synthase: TIIST44_00020.

## Adenine ribonucleotide biosynthesis, IMP => ADP,ATP (module M00049, complete in this genome)
Step 1: IMP => N6-(1,2-Dicarboxyethyl)-AMP. GTP + IMP + L-Aspartate <=> GDP + Orthophosphate + N6-(1,2-Dicarboxyethyl)-AMP (R01135, EC 6.3.4.4). Catalysed by adenylosuccinate synthase: TIIST44_02750.
Step 2: N6-(1,2-Dicarboxyethyl)-AMP => AMP. N6-(1,2-Dicarboxyethyl)-AMP <=> Fumarate + AMP (R01083, EC 4.3.2.2). Catalysed by adenylosuccinate lyase: TIIST44_02740.
Step 3: AMP => ADP. ATP + AMP <=> 2 ADP (R00127, EC 2.7.4.3). Catalysed by adenylate kinase: TIIST44_01975.
Step 4: ADP => ATP. ATP + NDP <=> ADP + Nucleoside triphosphate (R00331, EC 2.7.4.6). Catalysed by nucleoside-diphosphate kinase: TIIST44_10360.

## C1-unit interconversion, prokaryotes (module M00140, complete in this genome)
Step 1: Tetrahydrofolate => 5,10-Methylenetetrahydrofolate. 5,10-Methylenetetrahydrofolate + Glycine + H2O <=> Tetrahydrofolate + L-Serine (R00945, EC 2.1.2.1). Catalysed by glycine hydroxymethyltransferase: TIIST44_06560.
Step 2: 5,10-Methylenetetrahydrofolate <=> 5,10-Methenyltetrahydrofolate. 5,10-Methylenetetrahydrofolate + NADP+ <=> 5,10-Methenyltetrahydrofolate + NADPH (R01220, EC 1.5.1.5). Catalysed by methylenetetrahydrofolate dehydrogenase (NADP+) / methenyltetrahydrofolate cyclohydrolase: TIIST44_01535.
Step 3: 5,10-Methenyltetrahydrofolate <=> 10-Formyltetrahydrofolate. 5,10-Methenyltetrahydrofolate + H2O <=> 10-Formyltetrahydrofolate + H+ (R01655, EC 3.5.4.9). Catalysed by methylenetetrahydrofolate dehydrogenase (NADP+) / methenyltetrahydrofolate cyclohydrolase: TIIST44_01535.
Step 4: 10-Formyltetrahydrofolate => Tetrahydrofolate. Tetrahydrofolate + Formate + ATP <=> ADP + Orthophosphate + 10-Formyltetrahydrofolate (R00943, EC 6.3.4.3). Catalysed by formate--tetrahydrofolate ligase: TIIST44_04865.

## Lipoic acid biosynthesis, plants and bacteria, octanoyl-ACP => dihydrolipoyl-E2/H (module M00881, complete in this genome)
Step 1: Octanoyl-[acp] => [Lipoyl-carrier protein E2]-N6-octanoyl-L-lysine. Octanoyl-[acp] + Lipoyl-carrier protein E2 <=> [Lipoyl-carrier protein E2]-N6-octanoyl-L-lysine + Acyl-carrier protein (R12427, EC 2.3.1.181). Catalysed by lipoyl(octanoyl) transferase: TIIST44_10995.
Step 2: [Lipoyl-carrier protein E2]-N6-octanoyl-L-lysine => Enzyme N6-(dihydrolipoyl)lysine. [Lipoyl-carrier protein E2]-N6-octanoyl-L-lysine + [Fe-S] cluster scaffold protein carrying a [4Fe-4S]2+ cluster + 2 S-Adenosyl-L-methionine + 2 Reduced [2Fe-2S] ferredoxin + 8 H+ <=> Enzyme N6-(dihydrolipoyl)lysine + [Fe-S] cluster scaffold protein + 2 Hydrogen sulfide + 4 Fe2+ + 2 L-Methionine + 2 5'-Deoxyadenosine + 2 Oxidized [2Fe-2S] ferredoxin (R12423, EC 2.8.1.8). Catalysed by lipoyl synthase: TIIST44_11010.
Step 3: From the substrate of step 1: Octanoyl-[acp] => [Glycine cleavage system H]-N6-octanoyl-L-lysine. Octanoyl-[acp] + Glycine cleavage system H <=> [Glycine cleavage system H]-N6-octanoyl-L-lysine + Acyl-carrier protein (R12428, EC 2.3.1.181). Catalysed by lipoyl(octanoyl) transferase: TIIST44_10995.
Step 4: [Glycine cleavage system H]-N6-octanoyl-L-lysine => Dihydrolipoylprotein. [Glycine cleavage system H]-N6-octanoyl-L-lysine + [Fe-S] cluster scaffold protein carrying a [4Fe-4S]2+ cluster + 2 S-Adenosyl-L-methionine + 2 Reduced [2Fe-2S] ferredoxin + 8 H+ <=> Dihydrolipoylprotein + [Fe-S] cluster scaffold protein + 2 Hydrogen sulfide + 4 Fe2+ + 2 L-Methionine + 2 5'-Deoxyadenosine + 2 Oxidized [2Fe-2S] ferredoxin (R12424, EC 2.8.1.8). Catalysed by lipoyl synthase: TIIST44_11010.

## Cobalamin biosynthesis, anaerobic, uroporphyrinogen III => sirohydrochlorin => cobyrinate a,c-diamide (module M00924, partly present)
Step 1: Uroporphyrinogen III => Precorrin 2. 2 S-Adenosyl-L-methionine + Uroporphyrinogen III <=> 2 S-Adenosyl-L-homocysteine + Precorrin 2 (R03194, EC 2.1.1.107). Catalysed by uroporphyrin-III C-methyltransferase: TIIST44_06935; uroporphyrinogen III methyltransferase / synthase: TIIST44_06310.
Step 2: Precorrin 2 => Sirohydrochlorin. Reaction R03947.
Step 3: Sirohydrochlorin => Cobalt-sirohydrochlorin. Sirohydrochlorin + Cobalt ion <=> Cobalt-sirohydrochlorin + 2 H+ (R05807, EC 4.99.1.3). Catalysed by sirohydrochlorin cobaltochelatase: TIIST44_06855.
Step 4: Cobalt-sirohydrochlorin => Cobalt-factor III. Cobalt-sirohydrochlorin + S-Adenosyl-L-methionine <=> Cobalt-factor III + S-Adenosyl-L-homocysteine (R05808, EC 2.1.1.151). Catalysed by precorrin-2/cobalt-factor-2 C20-methyltransferase: TIIST44_06840.
Step 5: Cobalt-factor III => Cobalt-precorrin 4. S-Adenosyl-L-methionine + Cobalt-factor III + Reduced acceptor <=> S-Adenosyl-L-homocysteine + Cobalt-precorrin 4 + Acceptor (R11580, EC 2.1.1.272). Catalysed by cobalt-precorrin 5A hydrolase / cobalt-factor III methyltransferase / precorrin-3B C17-methyltransferase: TIIST44_06850.
Step 6: Cobalt-precorrin 4 => Cobalt-precorrin 5A. Cobalt-precorrin 4 + S-Adenosyl-L-methionine <=> Cobalt-precorrin 5A + S-Adenosyl-L-homocysteine (R05810, EC 2.1.1.271). Catalysed by precorrin-4/cobalt-precorrin-4 C11-methyltransferase: TIIST44_06845.
Step 7: Cobalt-precorrin 5A => Cobalt-precorrin 5B. Cobalt-precorrin 5A + H2O <=> Cobalt-precorrin 5B + Acetaldehyde (R07772, EC 3.7.1.12). Catalysed by cobalt-precorrin 5A hydrolase / cobalt-factor III methyltransferase / precorrin-3B C17-methyltransferase: TIIST44_06850.
Step 8: Cobalt-precorrin 5B => Cobalt-precorrin 6. Reaction R07773.
Step 9: Cobalt-precorrin 6 => Cobalt-dihydro-precorrin 6. Cobalt-precorrin 6 + NADH + H+ <=> Cobalt-dihydro-precorrin 6 + NAD+ (R05812, EC 1.3.1.106). Catalysed by precorrin-6A/cobalt-precorrin-6A reductase: TIIST44_06940.
Step 10: Cobalt-dihydro-precorrin 6 => Cobalt-precorrin 7. Cobalt-dihydro-precorrin 6 + S-Adenosyl-L-methionine <=> Cobalt-precorrin 7 + S-Adenosyl-L-homocysteine + CO2 (R07774, EC 2.1.1.196). Catalysed by precorrin-6B C5,15-methyltransferase / cobalt-precorrin-6B C5,C15-methyltransferase: TIIST44_06920.
Step 11: Cobalt-precorrin 7 => Cobalt-precorrin 8. Cobalt-precorrin 7 + S-Adenosyl-L-methionine <=> Cobalt-precorrin 8 + S-Adenosyl-L-homocysteine (R07775, EC 2.1.1.289). Catalysed by precorrin-6B C5,15-methyltransferase / cobalt-precorrin-6B C5,C15-methyltransferase: TIIST44_06920.
Step 12: Cobalt-precorrin 8 <=> Cobyrinate (R05814, EC 5.4.99.60). Catalysed by precorrin-8X/cobalt-precorrin-8 methylmutase: TIIST44_06890.
Step 13: Cobyrinate => Cob(II)yrinate a,c diamide. Cobyrinate + 2 L-Glutamine + 2 ATP + 2 H2O <=> Cob(II)yrinate a,c diamide + 2 L-Glutamate + 2 ADP + 2 Orthophosphate (R05815, EC 6.3.5.11). Catalysed by cobyrinic acid a,c-diamide synthase: TIIST44_06930.

## Cobalamin biosynthesis, aerobic, uroporphyrinogen III => precorrin 2 => cobyrinate a,c-diamide (module M00925, partly present)
Step 1: Uroporphyrinogen III => Precorrin 2. Reaction R03194 (TIIST44_06935, TIIST44_06310), as in step 1 of module M00924.
Step 2: Precorrin 2 => Precorrin 3A. S-Adenosyl-L-methionine + Precorrin 2 <=> S-Adenosyl-L-homocysteine + Precorrin 3A + H+ (R03948, EC 2.1.1.130). Catalysed by precorrin-2/cobalt-factor-2 C20-methyltransferase: TIIST44_06840.
Step 3: Precorrin 3A => Precorrin 3B. Reaction R05217.
Step 4: Precorrin 3B => Precorrin 4. S-Adenosyl-L-methionine + Precorrin 3B <=> S-Adenosyl-L-homocysteine + Precorrin 4 (R05180, EC 2.1.1.131). Catalysed by cobalt-precorrin 5A hydrolase / cobalt-factor III methyltransferase / precorrin-3B C17-methyltransferase: TIIST44_06850.
Step 5: Precorrin 4 => Precorrin 5. S-Adenosyl-L-methionine + Precorrin 4 <=> S-Adenosyl-L-homocysteine + Precorrin 5 (R05181, EC 2.1.1.133). Catalysed by precorrin-4/cobalt-precorrin-4 C11-methyltransferase: TIIST44_06845.
Step 6: Precorrin 5 => Precorrin 6X. Precorrin 6X + Acetate + S-Adenosyl-L-homocysteine <=> Precorrin 5 + S-Adenosyl-L-methionine + H2O (R05219, EC 2.1.1.152). Catalysed by precorrin-6A synthase: TIIST44_02385.
Step 7: Precorrin 6X => Precorrin 6Y. Precorrin 6Y + NADP+ <=> Precorrin 6X + NADPH + H+ (R05150, EC 1.3.1.54). Catalysed by precorrin-6A/cobalt-precorrin-6A reductase: TIIST44_06940.
Step 8: Precorrin 6Y => Precorrin 8X. 2 S-Adenosyl-L-methionine + Precorrin 6Y <=> 2 S-Adenosyl-L-homocysteine + Precorrin 8X + CO2 (R05149, EC 2.1.1.132). Catalysed by precorrin-6B C5,15-methyltransferase / cobalt-precorrin-6B C5,C15-methyltransferase: TIIST44_06920.
Step 9: Precorrin 8X <=> Hydrogenobyrinate (R05177, EC 5.4.99.61). Catalysed by precorrin-8X/cobalt-precorrin-8 methylmutase: TIIST44_06890.
Step 10: Hydrogenobyrinate => Hydrogenobyrinate a,c diamide. Hydrogenobyrinate + 2 L-Glutamine + 2 ATP + 2 H2O <=> Hydrogenobyrinate a,c diamide + 2 Orthophosphate + 2 L-Glutamate + 2 ADP (R05224, EC 6.3.5.9). Catalysed by cobyrinic acid a,c-diamide synthase: TIIST44_06930.
Step 11: Hydrogenobyrinate a,c diamide => Cob(II)yrinate a,c diamide. Hydrogenobyrinate a,c diamide + Cobalt ion + ATP + H2O <=> Cob(II)yrinate a,c diamide + Orthophosphate + ADP + H+ (R05227, EC 6.6.1.2). Catalysed by cobaltochelatase CobN: TIIST44_05150, TIIST44_10485.

## Heme biosynthesis, plants and bacteria, glutamate => heme (module M00121, partly present)
Step 1: L-Glutamate => L-Glutamyl-tRNA(Glu). tRNA(Glu) + L-Glutamate + ATP <=> L-Glutamyl-tRNA(Glu) + Diphosphate + AMP (R05578, EC 6.1.1.17). Catalysed by glutamyl-tRNA synthetase: gltX (TIIST44_02145), TIIST44_07620.
Step 2: L-Glutamyl-tRNA(Glu) => (S)-4-Amino-5-oxopentanoate. L-Glutamyl-tRNA(Glu) + NADPH + H+ <=> (S)-4-Amino-5-oxopentanoate + tRNA(Glu) + NADP+ (R04109, EC 1.2.1.70). Catalysed by glutamyl-tRNA reductase: TIIST44_06235.
Step 3: (S)-4-Amino-5-oxopentanoate => 5-Aminolevulinate. 5-Aminolevulinate <=> (S)-4-Amino-5-oxopentanoate (R02272, EC 5.4.3.8). Catalysed by glutamate-1-semialdehyde 2,1-aminomutase: TIIST44_06205.
Step 4: 5-Aminolevulinate => Porphobilinogen. 2 5-Aminolevulinate <=> Porphobilinogen + 2 H2O (R00036, EC 4.2.1.24). Catalysed by porphobilinogen synthase: TIIST44_06210.
Step 5: Porphobilinogen => Hydroxymethylbilane. 4 Porphobilinogen + H2O <=> Hydroxymethylbilane + 4 Ammonia (R00084, EC 2.5.1.61). Catalysed by hydroxymethylbilane synthase: TIIST44_06220.
Step 6: Hydroxymethylbilane => Uroporphyrinogen III. Hydroxymethylbilane <=> Uroporphyrinogen III + H2O (R03165, EC 4.2.1.75). Catalysed by uroporphyrinogen-III synthase: TIIST44_06215; uroporphyrinogen III methyltransferase / synthase: TIIST44_06310.
Step 7: Uroporphyrinogen III => Coproporphyrinogen III. Uroporphyrinogen III <=> Coproporphyrinogen III + 4 CO2 (R03197, EC 4.1.1.37). Catalysed by uroporphyrinogen decarboxylase: TIIST44_06230.
Step 8: Coproporphyrinogen III => Protoporphyrinogen IX. Reaction R03220 or R06895.
Step 9: Protoporphyrinogen IX => Protoporphyrin. Protoporphyrinogen IX + 3 Oxygen <=> Protoporphyrin + 3 Hydrogen peroxide (R03222, EC 1.3.3.4). Catalysed by protoporphyrinogen/coproporphyrinogen III oxidase: TIIST44_03165, TIIST44_06225.
Step 10: Protoporphyrin => Heme. Protoporphyrin + Fe2+ <=> Heme + 2 H+ (R00310, EC 4.98.1.1). Catalysed by protoporphyrin/coproporphyrin ferrochelatase: TIIST44_06240.

## Riboflavin biosynthesis, plants and bacteria, GTP => riboflavin/FMN/FAD (module M00125, partly present)
Step 1: GTP => 2,5-Diamino-6-(5-phospho-D-ribosylamino)pyrimidin-4(3H)-one. GTP + 4 H2O <=> Formate + 2,5-Diamino-6-(5-phospho-D-ribosylamino)pyrimidin-4(3H)-one + 2 Orthophosphate (R00425, EC 3.5.4.25). Catalysed by 3,4-dihydroxy 2-butanone 4-phosphate synthase / GTP cyclohydrolase II: TIIST44_01570.
Step 2: 2,5-Diamino-6-(5-phospho-D-ribosylamino)pyrimidin-4(3H)-one => 5-Amino-6-(5'-phosphoribosylamino)uracil. 2,5-Diamino-6-(5-phospho-D-ribosylamino)pyrimidin-4(3H)-one + H2O <=> 5-Amino-6-(5'-phosphoribosylamino)uracil + Ammonia (R03459, EC 3.5.4.26). Catalysed by diaminohydroxyphosphoribosylaminopyrimidine deaminase / 5-amino-6-(5-phosphoribosylamino)uracil reductase: TIIST44_01580.
Step 3: 5-Amino-6-(5'-phosphoribosylamino)uracil => 5-Amino-6-(5'-phospho-D-ribitylamino)uracil. 5-Amino-6-(5'-phospho-D-ribitylamino)uracil + NADP+ <=> 5-Amino-6-(5'-phosphoribosylamino)uracil + NADPH + H+ (R03458, EC 1.1.1.193). Catalysed by diaminohydroxyphosphoribosylaminopyrimidine deaminase / 5-amino-6-(5-phosphoribosylamino)uracil reductase: TIIST44_01580.
Step 4: 5-Amino-6-(5'-phospho-D-ribitylamino)uracil => 5-Amino-6-(1-D-ribitylamino)uracil. Reaction R07280.
Step 5: New starting compound: D-Ribulose 5-phosphate => L-3,4-Dihydroxybutan-2-one 4-phosphate. D-Ribulose 5-phosphate <=> L-3,4-Dihydroxybutan-2-one 4-phosphate + Formate (R07281, EC 4.1.99.12). Catalysed by 3,4-dihydroxy 2-butanone 4-phosphate synthase / GTP cyclohydrolase II: TIIST44_01570.
Step 6: 5-Amino-6-(1-D-ribitylamino)uracil + L-3,4-Dihydroxybutan-2-one 4-phosphate => 6,7-Dimethyl-8-(D-ribityl)lumazine. 5-Amino-6-(1-D-ribitylamino)uracil + L-3,4-Dihydroxybutan-2-one 4-phosphate <=> 6,7-Dimethyl-8-(D-ribityl)lumazine + 2 H2O + Orthophosphate (R04457, EC 2.5.1.78). Catalysed by 6,7-dimethyl-8-ribityllumazine synthase: ribH (TIIST44_01565).
Step 7: 6,7-Dimethyl-8-(D-ribityl)lumazine => Riboflavin. 2 6,7-Dimethyl-8-(D-ribityl)lumazine <=> Riboflavin + 5-Amino-6-(1-D-ribitylamino)uracil (R00066, EC 2.5.1.9). Catalysed by riboflavin synthase: TIIST44_01575.
Step 8: Riboflavin => FMN. ATP + Riboflavin <=> ADP + FMN (R00549, EC 2.7.1.26). Catalysed by riboflavin kinase / FMN adenylyltransferase: TIIST44_00355; riboflavin kinase / FMN hydrolase: TIIST44_04945.
Step 9: FMN => FAD. ATP + FMN <=> Diphosphate + FAD (R00161, EC 2.7.7.2). Catalysed by riboflavin kinase / FMN adenylyltransferase: TIIST44_00355.

## Heme biosynthesis, bacteria, glutamyl-tRNA => coproporphyrin III => heme (module M00926, partly present)
Step 1: L-Glutamyl-tRNA(Glu) => (S)-4-Amino-5-oxopentanoate. Reaction R04109 (TIIST44_06235), as in step 2 of module M00121.
Step 2: (S)-4-Amino-5-oxopentanoate => 5-Aminolevulinate. Reaction R02272 (TIIST44_06205), as in step 3 of module M00121.
Step 3: 5-Aminolevulinate => Porphobilinogen. Reaction R00036 (TIIST44_06210), as in step 4 of module M00121.
Step 4: Porphobilinogen => Hydroxymethylbilane. Reaction R00084 (TIIST44_06220), as in step 5 of module M00121.
Step 5: Hydroxymethylbilane => Uroporphyrinogen III. Reaction R03165 (TIIST44_06215, TIIST44_06310), as in step 6 of module M00121.
Step 6: Uroporphyrinogen III => Coproporphyrinogen III. Reaction R03197 (TIIST44_06230), as in step 7 of module M00121.
Step 7: Coproporphyrinogen III => Coproporphyrin III. Coproporphyrinogen III + 3 Oxygen <=> Coproporphyrin III + 3 Hydrogen peroxide (R04178, EC 1.3.3.15). Catalysed by protoporphyrinogen/coproporphyrinogen III oxidase: TIIST44_03165, TIIST44_06225.
Step 8: Coproporphyrin III => Fe-coproporphyrin III. Fe-coproporphyrin III + 2 H+ <=> Coproporphyrin III + Fe2+ (R11329, EC 4.99.1.9). Catalysed by protoporphyrin/coproporphyrin ferrochelatase: TIIST44_06240.
Step 9: Fe-coproporphyrin III => Heme. Reaction R11522.

## De novo pyrimidine biosynthesis, glutamine (+ PRPP) => UMP (module M00051, partly present)
Step 1: L-Glutamine => Carbamoyl phosphate. 2 ATP + L-Glutamine + HCO3- + H2O <=> 2 ADP + Orthophosphate + L-Glutamate + Carbamoyl phosphate (R00575, EC 6.3.5.5). Catalysed by carbamoyl-phosphate synthase large subunit: carB (TIIST44_09635); carbamoyl-phosphate synthase small subunit: TIIST44_09640.
Step 2: Carbamoyl phosphate => N-Carbamoyl-L-aspartate. Carbamoyl phosphate + L-Aspartate <=> Orthophosphate + N-Carbamoyl-L-aspartate (R01397, EC 2.1.3.2). Catalysed by aspartate carbamoyltransferase catalytic subunit: pyrB (TIIST44_09650).
Step 3: N-Carbamoyl-L-aspartate => (S)-Dihydroorotate. (S)-Dihydroorotate + H2O <=> N-Carbamoyl-L-aspartate (R01993, EC 3.5.2.3). Catalysed by dihydroorotase: TIIST44_09645.
Step 4: (S)-Dihydroorotate => Orotate. (S)-Dihydroorotate + Fumarate <=> Orotate + Succinate (R01867, EC 1.3.98.1). Catalysed by dihydroorotate dehydrogenase (fumarate): TIIST44_05455. Alternatively: (S)-Dihydroorotate + NAD+ <=> Orotate + H+ + NADH (R01869, EC 1.3.1.14). Catalysed by dihydroorotate dehydrogenase electron transfer subunit: TIIST44_09630; dihydroorotate dehydrogenase (NAD+) catalytic subunit: TIIST44_09625.
Step 5: Orotate + 5-Phospho-alpha-D-ribose 1-diphosphate => Orotidine 5'-phosphate. Orotidine 5'-phosphate + Diphosphate <=> Orotate + 5-Phospho-alpha-D-ribose 1-diphosphate (R01870, EC 2.4.2.10). Catalysed by orotate phosphoribosyltransferase: TIIST44_09615.
Step 6: Orotidine 5'-phosphate => UMP. Orotidine 5'-phosphate <=> UMP + CO2 (R00965, EC 4.1.1.23). Catalysed by orotidine-5'-phosphate decarboxylase: TIIST44_09620.

## Menaquinone biosynthesis, chorismate (+ polyprenyl-PP) => menaquinol (module M00116, partly present)
Step 1: Chorismate <=> Isochorismate (R01717, EC 5.4.4.2). Catalysed by menaquinone-specific isochorismate synthase: TIIST44_02475, TIIST44_10130.
Step 2: Isochorismate => 2-Succinyl-5-enolpyruvyl-6-hydroxy-3-cyclohexene-1-carboxylate. Isochorismate + 2-Oxoglutarate <=> 2-Succinyl-5-enolpyruvyl-6-hydroxy-3-cyclohexene-1-carboxylate + CO2 (R08165, EC 2.2.1.9). Catalysed by 2-succinyl-5-enolpyruvyl-6-hydroxy-3-cyclohexene-1-carboxylate synthase: TIIST44_10135.
